Biotin metabolism in Helicobacter pylori HP260AFii
Subsystem of AGORA2 Helicobacter pylori HP260AFii, a genome-scale metabolic model of Helicobacter pylori HP260AFii, version 2.01. It holds 8 reactions and 7 genes.
Reactions are grouped by the subsystem they have in other AGORA2 strains.

- L-alanine + proton + Pimeloyl-CoA <=> 8-Amino-7-oxononanoate + Carbon dioxide + Coenzyme A in the cytoplasm. 8-amino-7-oxononanoate synthase (EC 2.3.1.47), no gene assigned. MetaNetX MNXR733.
- 8-Amino-7-oxononanoate + S-Adenosyl-L-methionine <=> S-Adenosyl-4-methylthio-2-oxobutanoate + 7,8-Diaminononanoate in the cytoplasm. adenosylmethionine-8-amino-7-oxononanoate transaminase (EC 2.6.1.62), encoded by 1159077.3.103.peg. MetaNetX MNXR700.
- ATP + Carbon dioxide + 7,8-Diaminononanoate => ADP + Dethiobiotin + 3 proton + hydrogenphosphate in the cytoplasm. dethiobiotin synthase (EC 6.3.3.3), encoded by 1159077.3.1052.peg. MetaNetX MNXR1455.
- S-Adenosyl-L-methionine + Dethiobiotin + Sulfur => Biotin + 5-Deoxyadenosine + proton + L-methionine in the cytoplasm. Biotin synthase (EC 2.8.1.6), encoded by 1159077.3.1239.peg. MetaNetX MNXR81823.
- d-biotin d-sulfoxide + proton + Nicotinamide adenine dinucleotide - reduced => Biotin + Water + Nicotinamide adenine dinucleotide in the cytoplasm. Biotin sulfoxide reductase (EC 1.-.-.-), encoded by HMPREF1449_RS09415. MetaNetX MNXR26767.
- d-biotin d-sulfoxide + proton + Nicotinamide adenine dinucleotide phosphate - reduced => Biotin + Water + Nicotinamide adenine dinucleotide phosphate in the cytoplasm. Biotin sulfoxide reductase (EC 1.-.-.-), encoded by HMPREF1449_RS09415. MetaNetX MNXR26768.
- Holocarboxylase (biotin covalent bound to Lys residue of apoC) + ATP + Bicarbonate => ADP + Carboxybiotin-carboxyl-carrier protein + proton + hydrogenphosphate in the cytoplasm. biotin-carboxyl-carrier-protein:carbon-dioxide ligase (ADP-forming), encoded by HMPREF1449_RS09550 and unknown genes and HMPREF1449_RS09555.
- S-Adenosyl-L-methionine + Malonyl-CoA => S-Adenosyl-L-homocysteine + Malonyl-CoA methyl ester in the cytoplasm. Malonyl-CoA methyltransferase BioC (EC 2.1.1.197), encoded by 1159077.3.690_2.peg.

Genes: 1159077.3.103.peg, HMPREF1449_RS09415, HMPREF1449_RS09550, HMPREF1449_RS09555, 1159077.3.1239.peg, 1159077.3.1052.peg, 1159077.3.690_2.peg